Pantothenate and CoA biosynthesis in Yarrowia lipolytica
Subsystem of v4.1.2 (Halion1/dFBA-Y.lipo), a genome-scale metabolic model of Yarrowia lipolytica. It holds 25 reactions and 17 genes.

1. 2-aceto-2-hydroxybutanoate synthase, EC 2.2.1.6
   2-oxobutanoate + H+ + pyruvate => (S)-2-acetyl-2-hydroxybutanoate + CO2  (mitochondrion)
   Genes: YALI0C00253g or (YALI0C09636g and YALI0C00253g)
   Evidence: PMID 8972574
   KEGG R08648
   Note: Reaction included due to orthology and bidirectional BLAST with S. cerevisiae gene, added by getModelFromHomology, manual curated grRules

2. ketol-acid reductoisomerase (2-aceto-2-hydroxybutanoate), EC 1.1.1.86
   (S)-2-acetyl-2-hydroxybutanoate + H+ + NADPH => (2R,3R)-2,3-dihydroxy-3-methylpentanoate + NADP(+)  (mitochondrion)
   Genes: YALI0D03135g
   Evidence: PMID 3027658
   Note: Reaction included due to orthology and bidirectional BLAST with S. cerevisiae gene, added by getModelFromHomology

3. dihydroxy-acid dehydratase (2,3-dihydroxy-3-methylpentanoate), EC 4.2.1.9
   (2R,3R)-2,3-dihydroxy-3-methylpentanoate => (S)-3-methyl-2-oxopentanoate + H2O  (mitochondrion)
   Genes: YALI0C23408g
   Evidence: PMID 14576278
   KEGG R05070
   Note: Reaction included due to orthology and bidirectional BLAST with S. cerevisiae gene, added by getModelFromHomology

4. isoleucine transaminase, EC 2.6.1.42
   2-oxoglutarate + L-isoleucine <=> (S)-3-methyl-2-oxopentanoate + L-glutamate  (mitochondrion)
   Genes: YALI0D01265g
   Evidence: PMID 8798704
   KEGG R02199
   Note: Reaction included due to orthology and bidirectional BLAST with S. cerevisiae gene, added by getModelFromHomology

5. leucine transaminase, EC 2.6.1.42
   2-oxoglutarate + L-leucine <=> 4-methyl-2-oxopentanoate + L-glutamate  (mitochondrion)
   Genes: YALI0D01265g
   Evidence: PMID 8798704
   KEGG R01090
   Note: Reaction included due to orthology and bidirectional BLAST with S. cerevisiae gene, added by getModelFromHomology

6. valine transaminase, mitochondiral, EC 2.6.1.42
   2-oxoglutarate + L-valine <=> 3-methyl-2-oxobutanoate + L-glutamate  (mitochondrion)
   Genes: YALI0D01265g
   Evidence: PMID 9748245
   KEGG R01214
   Note: Reaction included due to orthology and bidirectional BLAST with S. cerevisiae gene, added by getModelFromHomology

7. 3-methyl-2-oxobutanoate hydroxymethyltransferase, EC 2.1.2.11
   3-methyl-2-oxobutanoate + 5,10-methylenetetrahydrofolate + H2O => 2-dehydropantoate + THF  (mitochondrion)
   Genes: YALI0B18898g
   KEGG R01226
   Note: Reaction included due to orthology and bidirectional BLAST with S. cerevisiae gene, added by getModelFromHomology

8. 2-dehydropantoate 2-reductase, EC 1.1.1.169
   H+ + NADPH + 2-dehydropantoate => (R)-pantoate + NADP(+)  (cytoplasm)
   Genes: YALI0F20900g
   KEGG R02472
   Note: Reaction curated in iYali4.0

9. pantothenate synthase, EC 6.3.2.1
   (R)-pantoate + ATP + beta-alanine => (R)-pantothenate + AMP + diphosphate + H+  (cytoplasm)
   Genes: YALI0B06006g
   KEGG R02473
   Note: Reaction included due to orthology and bidirectional BLAST with S. cerevisiae gene, added by getModelFromHomology

10. pantothenate kinase, EC 2.7.1.33
   (R)-pantothenate + ATP => (R)-4'-phosphopantothenic acid + ADP + H+  (cytoplasm)
   Genes: YALI0D25476g
   KEGG R03018
   Note: Reaction included due to orthology and bidirectional BLAST with S. cerevisiae gene, added by getModelFromHomology

11. phosphopantothenate-cysteine ligase, EC 6.3.2.5
   (R)-4'-phosphopantothenic acid + CTP + L-cysteine => CMP + diphosphate + H+ + N-[(R)-4-phosphonopantothenoyl]-L-cysteine  (cytoplasm)
   Genes: YALI0C06996g
   KEGG R04231
   Note: Reaction included due to bidirectional BLAST with S. cerevisiae gene, added by getModelFromHomology

12. phosphopantothenoylcysteine decarboxylase, EC 4.1.1.36
   H+ + N-[(R)-4-phosphonopantothenoyl]-L-cysteine => CO2 + pantetheine 4'-phosphate  (cytoplasm)
   Genes: (YALI0E06413g and YALI0C06281g) or YALI0E06413g
   KEGG R03269
   Note: Reaction included due to orthology and bidirectional BLAST with S. cerevisiae gene, added by getModelFromHomology, manual curated grRules

13. pantetheine-phosphate adenylyltransferase, EC 2.7.7.3
   ATP + H+ + pantetheine 4'-phosphate => 3'-dephospho-CoA + diphosphate  (cytoplasm)
   Genes: YALI0D19426g
   Evidence: PMID 19266201
   KEGG R03035
   Note: Reaction included due to orthology with S. cerevisiae gene, added by getModelFromHomology

14. 2-oxo-4-methyl-3-carboxypentanoate decarboxylation, EC 2.6.1.42
   (2S)-2-isopropyl-3-oxosuccinate + H+ => 4-methyl-2-oxopentanoate + CO2  (cytoplasm)
   Genes: YALI0F19910g
   KEGG R01652
   Note: Reaction included due to orthology and bidirectional BLAST with S. cerevisiae gene, added by getModelFromHomology

15. leucine transaminase, EC 2.6.1.42
   2-oxoglutarate + L-leucine <=> 4-methyl-2-oxopentanoate + L-glutamate  (cytoplasm)
   Genes: YALI0F19910g
   Evidence: PMID 9748245
   KEGG R01090
   Note: Reaction included due to orthology and bidirectional BLAST with S. cerevisiae gene, added by getModelFromHomology

16. isoleucine transaminase, EC 2.6.1.42
   2-oxoglutarate + L-isoleucine <=> (S)-3-methyl-2-oxopentanoate + L-glutamate  (cytoplasm)
   Genes: YALI0F19910g
   Evidence: PMID 8798704
   KEGG R02199
   Note: Reaction included due to orthology and bidirectional BLAST with S. cerevisiae gene, added by getModelFromHomology

17. valine transaminase, EC 2.6.1.42
   2-oxoglutarate + L-valine <=> 3-methyl-2-oxobutanoate + L-glutamate  (cytoplasm)
   Genes: YALI0F19910g
   Evidence: PMID 9748245
   KEGG R01214
   Note: Reaction included due to orthology and bidirectional BLAST with S. cerevisiae gene, added by getModelFromHomology

18. 2-oxo-4-methyl-3-carboxypentanoate decarboxylation, EC 2.6.1.42
   (2S)-2-isopropyl-3-oxosuccinate + H+ => 4-methyl-2-oxopentanoate + CO2  (mitochondrion)
   Genes: YALI0D01265g
   KEGG R01652
   Note: Reaction included due to orthology and bidirectional BLAST with S. cerevisiae gene, added by getModelFromHomology

19. acetolactate synthase, EC 2.2.1.6
   H+ + 2 pyruvate => 2-acetyllactic acid + CO2  (mitochondrion)
   Genes: YALI0C00253g or (YALI0C09636g and YALI0C00253g)
   Evidence: PMID 8972574
   KEGG R00006
   Note: Reaction included due to orthology and bidirectional BLAST with S. cerevisiae gene, added by getModelFromHomology, manual curated grRules

20. acetohydroxy acid isomeroreductase, EC 1.1.1.86
   2-acetyllactic acid + H+ + NADPH => (R)-2,3-dihydroxy-3-methylbutanoate + NADP(+)  (mitochondrion)
   Genes: YALI0D03135g
   Evidence: PMID 8972574
   Note: Reaction included due to orthology and bidirectional BLAST with S. cerevisiae gene, added by getModelFromHomology

21. dihydroxy-acid dehydratase (2,3-dihydroxy-3-methylbutanoate), EC 4.2.1.9
   (R)-2,3-dihydroxy-3-methylbutanoate => 3-methyl-2-oxobutanoate + H2O  (mitochondrion)
   Genes: YALI0C23408g
   Evidence: PMID 14576278
   KEGG R04441
   Note: Reaction included due to orthology and bidirectional BLAST with S. cerevisiae gene, added by getModelFromHomology

22. dephospho-CoA kinase, EC 2.7.1.24
   3'-dephospho-CoA + ATP => ADP + CoA + H+  (mitochondrion)
   Genes: YALI0F09625g
   KEGG R00130
   Note: Reaction included due to orthology and bidirectional BLAST with S. cerevisiae gene, added by getModelFromHomology

23. L-aminoadipate-semialdehyde dehydrogenase (NADPH), EC 1.2.1.31, 1.2.1.95, 2.7.8.7
   ATP + H+ + L-2-aminoadipate + NADPH => AMP + diphosphate + L-allysine + NADP(+)  (cytoplasm)
   Genes: YALI0E06457g and YALI0E09306g
   Evidence: PMID 3928261
   Note: Reaction included due to orthology with S. cerevisiae gene, added by getModelFromHomology

24. ATP:pantothenate 4'-phosphotransferase, EC 2.7.1.33
   ATP + pantetheine => ADP + H+ + pantetheine 4'-phosphate  (cytoplasm)
   Genes: YALI0D25476g
   Note: Reaction curated by previous model reconstruction (iNL895, iYL619_PCP, etc.)

25. ATP:pantothenate 4'-phosphotransferase, EC 2.7.1.33
   ATP + N-pantothenoylcysteine => ADP + H+ + N-[(R)-4-phosphonopantothenoyl]-L-cysteine  (cytoplasm)
   Genes: YALI0D25476g
   Note: Reaction curated by previous model reconstruction (iNL895, iYL619_PCP, etc.)